Cardiolipin Biosynthesis CL(18:2(9Z,12Z)/22:5(4Z,7Z,10Z,13Z,16Z)/20:2(11Z,14Z)/22:5(4Z,7Z,10Z,13Z,16Z)) (SMP0218600)

Organism: Homo sapiens
Category: Metabolite Pathway / Metabolic

Summary
Cardiolipin (CL) is an important component of the inner mitochondrial membrane where it constitutes about 20% of the total lipid composition. It is essential for the optimal function of numerous enzymes that are involved in mitochondrial energy metabolism (Wikipedia). Cardiolipin biosynthesis occurs mainly in the mitochondria, but there also exists an alternative synthesis route for CDP-diacylglycerol that takes place in the endoplasmic reticulum. This second route may supplement this pathway. All membrane-localized enzymes are coloured dark green in the image. First, dihydroxyacetone phosphate (or glycerone phosphate) from glycolysis is used by the cytosolic enzyme glycerol-3-phosphate dehydrogenase [NAD(+)] to synthesize sn-glycerol 3-phosphate. Second, the mitochondrial outer membrane enzyme glycerol-3-phosphate acyltransferase esterifies an acyl-group to the sn-1 position of sn-glycerol 3-phosphate to form 1-acyl-sn-glycerol 3-phosphate (lysophosphatidic acid or LPA). Third, the enzyme 1-acyl-sn-glycerol-3-phosphate acyltransferase converts LPA into phosphatidic acid (PA or 1,2-diacyl-sn-glycerol 3-phosphate) by esterifying an acyl-group to the sn-2 position of the glycerol backbone. PA is then transferred to the inner mitochondrial membrane to continue cardiolipin synthesis. Fourth, magnesium-dependent phosphatidate cytidylyltransferase catalyzes the conversion of PA into CDP-diacylglycerol. Fifth, CDP-diacylglycerol--glycerol-3-phosphate 3-phosphatidyltransferase synthesizes phosphatidylglycerophosphate (PGP). Sixth, phosphatidylglycerophosphatase and protein-tyrosine phosphatase dephosphorylates PGP to form phosphatidylglycerol (PG). Last, cardiolipin synthase catalyzes the synthesis of cardiolipin by transferring a phosphatidyl group from a second CDP-diacylglycerol to PG. It requires a divalent metal cation cofactor.

References
PMID 16678169, PMID 21173190, PMID 22409430, PMID 18238778, PMID 24549054, PMID 7772607, PMID 14702039, PMID 17974005